One subsystem of KBase model GCF_000020505.1, a genome-scale metabolic model of Chlorobaculum parvum NCIB 8327: 15 reactions and 9 genes.
The model file names no subsystems; reactions are grouped by the subsystem or pathway that their identifiers have in BiGG, VMH, KEGG or MetaCyc, so a group may be only a fragment of its pathway.

1. L-Tyrosine:2-oxoglutarate aminotransferase, EC 2.6.1.1, 2.6.1.5, 2.6.1.57
   2-Oxoglutarate + L-Tyrosine ⇌ L-Glutamate + p-hydroxyphenylpyruvate  (cytosol)
   Genes: (CPAR_RS04855 and CPAR_RS06310) or CPAR_RS06380

2. Chorismate hydroxymutase, EC 5.4.4.2, 5.4.99.6
   Chorismate ⇌ Isochorismate  (cytosol)
   Genes: CPAR_RS01885 or CPAR_RS01885

3. 2-succinyl-5-enolpyruvyl-6-hydroxy-3-cyclohexene-1-carboxylate synthase, EC 2.2.1.9
   2-Oxoglutarate + H+ + Isochorismate → CO2 + 2-Succinyl-5-enolpyruvyl-6-hydroxy-3-cyclohexene-1-carboxylate  (cytosol)
   Genes: CPAR_RS01880

4. 2-succinyl-6-hydroxy-2,4-cyclohexadiene-1-carboxylate synthase, EC 4.2.99.20
   2-Succinyl-5-enolpyruvyl-6-hydroxy-3-cyclohexene-1-carboxylate → Pyruvate + SHCHC  (cytosol)
   Genes: CPAR_RS01850

5. (1R,6R)-6-hydroxy-2-succinylcyclohexa-2,4-diene-1-carboxylate hydrolyase (2-succinylbenzoate-forming), EC 4.2.1.113
   SHCHC → H2O + Succinylbenzoate  (cytosol)
   Genes: CPAR_RS01840

6. O-Succinylbenzoate:CoA ligase (AMP-forming), EC 6.2.1.26
   ATP + CoA + Succinylbenzoate → PPi + AMP + H+ + Succinylbenzoyl-CoA  (cytosol)
   Genes: CPAR_RS01835

7. O-Succinylbenzoyl-CoA 1,4-dihydroxy-2-naphthoate-lyase, EC 4.1.3.36
   Succinylbenzoyl-CoA → CoA + 1-4-Dihydroxy-2-naphthoate  (cytosol)
   Genes: CPAR_RS01845

8. 4-(2-carboxyphenyl)-4-oxobutanoyl-CoA dehydratase (cyclizing), EC 4.1.3.36
   H+ + Succinylbenzoyl-CoA → H2O + 1,4-Dihydroxy-2-naphthoyl-CoA  (cytosol)
   Genes: CPAR_RS01845

9. S-adenosyl-L-methionine:3-(all-trans-octaprenyl)benzene-1,2-diol 2-O-methyltransferase, EC 2.1.1.222
   S-Adenosyl-L-methionine + 2-Octaprenyl-6-hydroxyphenol → S-Adenosyl-homocysteine + H+ + 2-Octaprenyl-6-methoxyphenol  (cytosol)

10. rxn03397_c0, EC 2.1.1.201
   S-Adenosyl-L-methionine + 2-Octaprenyl-6-methoxy-1,4-benzoquinone → S-Adenosyl-homocysteine + H+ + 2-Octaprenyl-3-methyl-6-methoxy-1,4-benzoquinone  (cytosol)

11. 2-Octaprenyl-3-methyl-6-methoxy-1,4-benzoquinone ,NADPH2:oxygen oxidoreductase, EC 1.14.13.-
   NADPH + O2 + H+ + 2-Octaprenyl-3-methyl-6-methoxy-1,4-benzoquinone → H2O + NADP + 2-Octaprenyl-3-methyl-5-hydroxy-6-methoxy-1,4-benzoquinone  (cytosol)

12. 3-demethylubiquinone-9 3-o-methyltransferase, EC 2.1.1.64
   S-Adenosyl-L-methionine + 2-Octaprenyl-3-methyl-5-hydroxy-6-methoxy-1,4-benzoquinone → S-Adenosyl-homocysteine + H+ + Ubiquinone-8  (cytosol)

13. chorismate pyruvate-lyase (4-hydroxybenzoate-forming), EC 4.1.3.40
   Chorismate → Pyruvate + 4-Hydroxybenzoate  (cytosol)

14. all-trans-octaprenyl-diphosphate:4-hydroxybenzoate 3-octaprenyltransferase, EC 2.5.1.-, 2.5.1.39
   4-Hydroxybenzoate + Farnesylfarnesylgeraniol → PPi + H+ + 3-Octaprenyl-4-hydroxybenzoate  (cytosol)

15. 3-octaprenyl-4-hydroxybenzoate carboxy-lyase, EC 4.1.1.-
   H+ + 3-Octaprenyl-4-hydroxybenzoate → CO2 + 2-Octaprenylphenol  (cytosol)

Subsystem: Ubiquinone and other terpenoid-quinone biosynthesis